One subsystem of Model Exported from COBRA Toolbox (jensenlab/BacterAI), a genome-scale metabolic model of an organism or community that the file does not name: 4 reactions and 3 genes.
The model file names no subsystems; reactions are grouped by the subsystem or pathway that their identifiers have in BiGG, VMH, KEGG or MetaCyc, so a group may be only a fragment of its pathway.

- H2O + Acetyl-CoA + Oxaloacetate -> CoA + H+ + Citrate in the cytosol. Citrate oxaloacetate-lyase ((pro-3S)-CH2COO- -> acetyl-CoA) (EC 2.3.3.1), encoded by SSA_0703.
- Citrate <-> H2O + cis-Aconitate in the cytosol. citrate hydro-lyase (EC 4.2.1.3), encoded by SSA_0702.
- H2O + cis-Aconitate <-> Isocitrate in the cytosol. isocitrate hydro-lyase (EC 4.2.1.3), encoded by SSA_0702.
- ATP + CoA + Succinate -> ADP + Phosphate + Succinyl-CoA in the cytosol. Succinate:CoA ligase (ADP-forming) (EC 6.2.1.5), encoded by SSA_Gap10.

Subsystem: Citrate cycle (TCA cycle)